Glycerol and Glycerol-3-phosphate Uptake and Utilization in Bacillus anthracis str. Ames
Subsystem of Bacillus anthracis str. Ames SEED model (ModelSEED/ProjectNotebooks), a genome-scale metabolic model of Bacillus anthracis str. Ames. It holds 6 reactions and 7 genes.

1. ATP:glycerol 3-phosphotransferase, EC 2.7.1.30
   ATP + Glycerol ⇌ ADP + Glycerol-3-phosphate  (cytosol)
   Genes: peg.955

2. sn-Glycero-3-phosphoethanolamine glycerophosphohydrolase, EC 3.1.4.2
   H2O + Glycerophosphoethanolamine ⇌ Glycerol-3-phosphate + Aminoethanol  (cytosol)
   Genes: (peg.2456) or (peg.3261) or (peg.4049) or (peg.552)

3. sn-Glycerol-3-phosphate:NAD+ 2-oxidoreductase, EC 1.1.1.8
   NAD + Glycerol-3-phosphate ⇌ NADH + H+ + Glycerone-phosphate  (cytosol)
   Genes: peg.1405

4. sn-Glycerol-3-phosphate:(acceptor) 2-oxidoreductase, EC 1.1.99.5
   FAD + Glycerol-3-phosphate ⇌ Glycerone-phosphate + FADH2  (cytosol)
   Genes: peg.956

5. sn-Glycerol-3-phosphate:NADP+ 2-oxidoreductase, EC 1.1.1.94
   NADP + Glycerol-3-phosphate ⇌ NADPH + H+ + Glycerone-phosphate  (cytosol)
   Genes: peg.1405

6. sn-Glycero-3-phosphocholine glycerophosphohydrolase, EC 3.1.4.2
   H2O + Glycerophosphocholine ⇌ Glycerol-3-phosphate + Choline  (cytosol)
   Genes: (peg.2456) or (peg.3261) or (peg.4049) or (peg.552)